One subsystem of AGORA2 Streptococcus agalactiae GB00901, a genome-scale metabolic model of Streptococcus agalactiae GB00901, version 2.01: 7 reactions and 14 genes.

1. (2E,6E)-farnesyl-diphosphate diphosphate-lyase(alpha-farnesene-forming)
   Farnesyl diphosphate <=> alpha-Farnesene + Diphosphate  (cytosol)
   Genes: WP_001269902.1 or SAG0353_RS115425

2. Hydroxymethylglutaryl CoA reductase (ir), EC 1.1.1.88
   2 H+ + Hydroxymethylglutaryl-CoA + 2 NADH => CoA + (R)-mevalonate + 2 NAD+  (cytosol)
   Genes: SAG0353_RS115115

3. Mevalonate Kinase (ATP) Cytosol
   ATP + (R)-mevalonate => (R)-5-phosphonatomevalonate(3-) + ADP + H+  (cytosol)
   Genes: (WP_000659719.1 or SAG0353_RS115160) or (SAG0353_RS121340 or WP_000164267.1)

4. Phosphomevalonate Kinase, Cytosol
   (R)-5-phosphonatomevalonate(3-) + ATP => (R)-5-Diphosphomevalonate + ADP  (cytosol)
   Genes: WP_000241520.1 or SAG0353_RS115150

5. Diphosphomevalonate Decarboxylase, Cytosol
   (R)-5-Diphosphomevalonate + ATP => ADP + CO2 + Isopentenyl diphosphate + phosphate  (cytosol)
   Genes: SAG0353_RS115155 or WP_000348826.1

6. Isopentenyl-Diphosphate D-Isomerase, EC 5.3.3.2
   Isopentenyl diphosphate <=> Dimethylallyl diphosphate  (cytosol)
   Genes: SAG0353_RS115145

7. Hydroxymethylglutaryl CoA synthase, EC 2.3.3.10
   CoA + H+ + Hydroxymethylglutaryl-CoA <=> Acetoacetyl-CoA + Acetyl-CoA + H2O  (cytosol)
   Genes: WP_001244949.1 or SAG0353_RS115110

Subsystem: Squalene and cholesterol synthesis